Fatty acid activation in an organism or community that the file does not name
Subsystem of SRR9220107.asm1 (Gibbons-Lab/2021_microbiome_course_data), a genome-scale metabolic model of an organism or community that the file does not name. It holds 7 reactions and 6 genes.
The model file names no subsystems; reactions are grouped by the subsystem or pathway that their identifiers have in BiGG, VMH, KEGG or MetaCyc, so a group may be only a fragment of its pathway.

1. Fatty acid  CoA ligase  hexadecanoate, EC 6.2.1.3
   ATP + CoA + Hexadecanoate (n-C16:0) -> AMP + Palmitoyl-CoA (n-C16:0CoA) + Diphosphate  (cytosol)
   Genes: k141_134_3 or k141_13_17 or k141_165_22 or k141_48_112 or k141_48_6

2. Fatty acid  CoA ligase  hexadecenoate
   ATP + CoA + Hexadecenoate (n-C16:1) -> AMP + Hexadecenoyl-CoA (n-C16:1CoA) + Diphosphate  (cytosol)
   Genes: k141_134_3 or k141_13_17 or k141_165_22 or k141_48_112 or k141_48_6

3. Fatty acid  CoA ligase  octadecanoate, EC 6.2.1.3
   ATP + CoA + Octadecanoate (n-C18:0) -> AMP + Diphosphate + Stearoyl-CoA (n-C18:0CoA)  (cytosol)
   Genes: k141_134_3 or k141_13_17 or k141_165_22 or k141_48_112

4. Fatty acid  CoA ligase  octadecenoate
   ATP + CoA + Octadecenoate (n-C18:1) -> AMP + Octadecenoyl-CoA (n-C18:1CoA) + Diphosphate  (cytosol)
   Genes: k141_134_3 or k141_13_17 or k141_165_22 or k141_227_27 or k141_48_112 or k141_48_6

5. Fatty-acid--CoA ligase
   ATP + CoA + Vaccenic acid -> AMP + Diphosphate + Vaccenyl coenzyme A  (cytosol)
   Genes: k141_48_112

6. Linoleic acid:CoA ligase (AMP-forming), EC 6.2.1.3
   ATP + CoA + Linoleic acid (all cis C18:2) n-6 -> AMP + Linoleic coenzyme A + Diphosphate  (cytosol)
   Genes: k141_134_3 or k141_13_17 or k141_165_22 or k141_48_112

7. Fatty-acid--CoA ligase (octanoate), EC 6.2.1.3
   ATP + CoA + Octanoate (n-C8:0) -> AMP + Octanoyl-CoA (n-C8:0CoA) + Diphosphate  (cytosol)
   Genes: k141_134_3 or k141_13_17 or k141_165_22 or k141_48_112